Biosynthesis of cofactors - Streptococcus pneumoniae SPN994039 (serotype 3)
KEGG pathway spno01240
Organism: Streptococcus pneumoniae SPN994039 (serotype 3) (Prokaryotes > Bacteria > Bacilli > Streptococcus)
Derived from the reference map by orthology, which does not show that the pathway is active here.
Class: Pathway map

Riboflavin biosynthesis, plants and bacteria, GTP => riboflavin/FMN/FAD (module M00125, complete in this genome):
Step 1: GTP => 2,5-Diamino-6-(5-phospho-D-ribosylamino)pyrimidin-4(3H)-one. GTP + 4 H2O <=> Formate + 2,5-Diamino-6-(5-phospho-D-ribosylamino)pyrimidin-4(3H)-one + 2 Orthophosphate (R00425, EC 3.5.4.25). Catalysed by 3,4-dihydroxy 2-butanone 4-phosphate synthase / GTP cyclohydrolase II: ribA (SPN994039_02010).
Step 2: 2,5-Diamino-6-(5-phospho-D-ribosylamino)pyrimidin-4(3H)-one => 5-Amino-6-(5'-phosphoribosylamino)uracil. 2,5-Diamino-6-(5-phospho-D-ribosylamino)pyrimidin-4(3H)-one + H2O <=> 5-Amino-6-(5'-phosphoribosylamino)uracil + Ammonia (R03459, EC 3.5.4.26). Catalysed by diaminohydroxyphosphoribosylaminopyrimidine deaminase / 5-amino-6-(5-phosphoribosylamino)uracil reductase: ribD (SPN994039_02030).
Step 3: 5-Amino-6-(5'-phosphoribosylamino)uracil => 5-Amino-6-(5'-phospho-D-ribitylamino)uracil. 5-Amino-6-(5'-phospho-D-ribitylamino)uracil + NADP+ <=> 5-Amino-6-(5'-phosphoribosylamino)uracil + NADPH + H+ (R03458, EC 1.1.1.193). Catalysed by diaminohydroxyphosphoribosylaminopyrimidine deaminase / 5-amino-6-(5-phosphoribosylamino)uracil reductase: ribD.
Step 4: 5-Amino-6-(5'-phospho-D-ribitylamino)uracil => 5-Amino-6-(1-D-ribitylamino)uracil. 5-Amino-6-(5'-phospho-D-ribitylamino)uracil + H2O <=> 5-Amino-6-(1-D-ribitylamino)uracil + Orthophosphate (R07280, EC 3.1.3.104). Catalysed by 5-amino-6-(5-phospho-D-ribitylamino)uracil phosphatase: SPN994039_02990.
Step 5: New starting compound: D-Ribulose 5-phosphate => L-3,4-Dihydroxybutan-2-one 4-phosphate. D-Ribulose 5-phosphate <=> L-3,4-Dihydroxybutan-2-one 4-phosphate + Formate (R07281, EC 4.1.99.12). Catalysed by 3,4-dihydroxy 2-butanone 4-phosphate synthase / GTP cyclohydrolase II: ribA.
Step 6: 5-Amino-6-(1-D-ribitylamino)uracil + L-3,4-Dihydroxybutan-2-one 4-phosphate => 6,7-Dimethyl-8-(D-ribityl)lumazine. 5-Amino-6-(1-D-ribitylamino)uracil + L-3,4-Dihydroxybutan-2-one 4-phosphate <=> 6,7-Dimethyl-8-(D-ribityl)lumazine + 2 H2O + Orthophosphate (R04457, EC 2.5.1.78). Catalysed by 6,7-dimethyl-8-ribityllumazine synthase: ribH (SPN994039_02000).
Step 7: 6,7-Dimethyl-8-(D-ribityl)lumazine => Riboflavin. 2 6,7-Dimethyl-8-(D-ribityl)lumazine <=> Riboflavin + 5-Amino-6-(1-D-ribitylamino)uracil (R00066, EC 2.5.1.9). Catalysed by riboflavin synthase: ribE (SPN994039_02020).
Step 8: Riboflavin => FMN. ATP + Riboflavin <=> ADP + FMN (R00549, EC 2.7.1.26). Catalysed by riboflavin kinase / FMN adenylyltransferase: ribC (SPN994039_10060).
Step 9: FMN => FAD. ATP + FMN <=> Diphosphate + FAD (R00161, EC 2.7.7.2). Catalysed by riboflavin kinase / FMN adenylyltransferase: ribC.

Pyrimidine ribonucleotide biosynthesis, UMP => UDP/UTP,CDP/CTP (module M00052, complete in this genome):
Step 1: UMP <=> UDP. ATP + UMP <=> ADP + UDP (R00158, EC 2.7.4.22). Catalysed by uridylate kinase: pyrH (SPN994039_08360).
Step 2: UDP <=> UTP. ATP + UDP <=> ADP + UTP (R00156, EC 2.7.4.6). Catalysed by nucleoside-diphosphate kinase: ndk (SPN994039_17130).
Step 3: UTP => CTP. ATP + UTP + Ammonia <=> ADP + Orthophosphate + CTP (R00571, EC 6.3.4.2). Catalysed by CTP synthase: pyrG (SPN994039_04520). Alternatively: ATP + UTP + L-Glutamine + H2O <=> ADP + Orthophosphate + CTP + L-Glutamate (R00573, EC 6.3.4.2). Catalysed by CTP synthase: pyrG.
Step 4: CTP <=> CDP. ATP + CDP <=> ADP + CTP (R00570, EC 2.7.4.6). Catalysed by nucleoside-diphosphate kinase: ndk.

Coenzyme A biosynthesis, pantothenate => CoA (module M00120, complete in this genome):
Step 1: Pantothenate => D-4'-Phosphopantothenate. ATP + Pantothenate <=> ADP + D-4'-Phosphopantothenate (R03018, EC 2.7.1.33). Catalysed by type I pantothenate kinase: coaA (SPN994039_07410).
Step 2: D-4'-Phosphopantothenate => (R)-4'-Phosphopantothenoyl-L-cysteine. CTP + D-4'-Phosphopantothenate + L-Cysteine <=> CMP + Diphosphate + (R)-4'-Phosphopantothenoyl-L-cysteine (R04231, EC 6.3.2.5). Catalysed by phosphopantothenate---cysteine ligase (CTP): dpfB (SPN994039_10900).
Step 3: (R)-4'-Phosphopantothenoyl-L-cysteine => Pantetheine 4'-phosphate. (R)-4'-Phosphopantothenoyl-L-cysteine <=> Pantetheine 4'-phosphate + CO2 (R03269, EC 4.1.1.36). Catalysed by phosphopantothenoylcysteine decarboxylase: coaC (SPN994039_10910).
Step 4: Pantetheine 4'-phosphate => Dephospho-CoA. ATP + Pantetheine 4'-phosphate <=> Diphosphate + Dephospho-CoA (R03035, EC 2.7.7.3). Catalysed by pantetheine-phosphate adenylyltransferase: coaD (SPN994039_17220).
Step 5: Dephospho-CoA => CoA. ATP + Dephospho-CoA <=> ADP + CoA (R00130, EC 2.7.1.24). Catalysed by dephospho-CoA kinase: coaE (SPN994039_08610).

Adenine ribonucleotide biosynthesis, IMP => ADP,ATP (module M00049, complete in this genome):
Step 1: IMP => N6-(1,2-Dicarboxyethyl)-AMP. GTP + IMP + L-Aspartate <=> GDP + Orthophosphate + N6-(1,2-Dicarboxyethyl)-AMP (R01135, EC 6.3.4.4). Catalysed by adenylosuccinate synthase: purA (SPN994039_00170).
Step 2: N6-(1,2-Dicarboxyethyl)-AMP => AMP. N6-(1,2-Dicarboxyethyl)-AMP <=> Fumarate + AMP (R01083, EC 4.3.2.2). Catalysed by adenylosuccinate lyase: purB (SPN994039_01000).
Step 3: AMP => ADP. ATP + AMP <=> 2 ADP (R00127, EC 2.7.4.3). Catalysed by adenylate kinase: adk (SPN994039_02480).
Step 4: ADP => ATP. ATP + NDP <=> ADP + Nucleoside triphosphate (R00331, EC 2.7.4.6). Catalysed by nucleoside-diphosphate kinase: ndk.

C1-unit interconversion, prokaryotes (module M00140, complete in this genome):
Step 1: Tetrahydrofolate => 5,10-Methylenetetrahydrofolate. 5,10-Methylenetetrahydrofolate + Glycine + H2O <=> Tetrahydrofolate + L-Serine (R00945, EC 2.1.2.1). Catalysed by glycine hydroxymethyltransferase: glyA (SPN994039_09120).
Step 2: 5,10-Methylenetetrahydrofolate <=> 5,10-Methenyltetrahydrofolate. 5,10-Methylenetetrahydrofolate + NADP+ <=> 5,10-Methenyltetrahydrofolate + NADPH (R01220, EC 1.5.1.5). Catalysed by methylenetetrahydrofolate dehydrogenase (NADP+) / methenyltetrahydrofolate cyclohydrolase: folD (SPN994039_07310).
Step 3: 5,10-Methenyltetrahydrofolate <=> 10-Formyltetrahydrofolate. 5,10-Methenyltetrahydrofolate + H2O <=> 10-Formyltetrahydrofolate + H+ (R01655, EC 3.5.4.9). Catalysed by methylenetetrahydrofolate dehydrogenase (NADP+) / methenyltetrahydrofolate cyclohydrolase: folD.
Step 4: 10-Formyltetrahydrofolate => Tetrahydrofolate. Tetrahydrofolate + Formate + ATP <=> ADP + Orthophosphate + 10-Formyltetrahydrofolate (R00943, EC 6.3.4.3). Catalysed by formate--tetrahydrofolate ligase: fhs1 (SPN994039_10890).

De novo pyrimidine biosynthesis, glutamine (+ PRPP) => UMP (module M00051, partly present):
Step 1: L-Glutamine => Carbamoyl phosphate. 2 ATP + L-Glutamine + HCO3- + H2O <=> 2 ADP + Orthophosphate + L-Glutamate + Carbamoyl phosphate (R00575, EC 6.3.5.5). Catalysed by carbamoyl-phosphate synthase large subunit: carB (SPN994039_11300); carbamoyl-phosphate synthase small subunit: carA (SPN994039_11310).
Step 2: Carbamoyl phosphate => N-Carbamoyl-L-aspartate. Carbamoyl phosphate + L-Aspartate <=> Orthophosphate + N-Carbamoyl-L-aspartate (R01397, EC 2.1.3.2). Catalysed by aspartate carbamoyltransferase catalytic subunit: pyrB (SPN994039_11320).
Step 3: N-Carbamoyl-L-aspartate => (S)-Dihydroorotate. (S)-Dihydroorotate + H2O <=> N-Carbamoyl-L-aspartate (R01993, EC 3.5.2.3). Catalysed by dihydroorotase: pyrC (SPN994039_10400).
Step 4: (S)-Dihydroorotate => Orotate. (S)-Dihydroorotate + Fumarate <=> Orotate + Succinate (R01867, EC 1.3.98.1). Catalysed by dihydroorotate dehydrogenase (fumarate): pyrD (SPN994039_06820). Alternatively: (S)-Dihydroorotate + NAD+ <=> Orotate + H+ + NADH (R01869, EC 1.3.1.14). Catalysed by dihydroorotate dehydrogenase electron transfer subunit: pyrK (SPN994039_08530); dihydroorotate dehydrogenase (NAD+) catalytic subunit: pyrD (SPN994039_08540).
Step 5: Orotate + 5-Phospho-alpha-D-ribose 1-diphosphate => Orotidine 5'-phosphate. Orotidine 5'-phosphate + Diphosphate <=> Orotate + 5-Phospho-alpha-D-ribose 1-diphosphate (R01870, EC 2.4.2.10). Catalysed by orotate phosphoribosyltransferase: pyrE (SPN994039_06260).
Step 6: Orotidine 5'-phosphate => UMP. Orotidine 5'-phosphate <=> UMP + CO2 (R00965, EC 4.1.1.23). Catalysed by orotidine-5'-phosphate decarboxylase: pyrF (SPN994039_06250).

Pimeloyl-ACP biosynthesis, BioC-BioH pathway, malonyl-ACP => pimeloyl-ACP (module M00572, partly present):
Step 1: Malonyl-[acyl-carrier protein] => Malonyl-[acp] methyl ester. Reaction R09543. No gene is listed for this step.
Step 2: Malonyl-[acp] methyl ester => 3-Ketoglutaryl-[acp] methyl ester. Malonyl-[acp] methyl ester + Malonyl-[acyl-carrier protein] <=> 3-Ketoglutaryl-[acp] methyl ester + CO2 + Acyl-carrier protein (R10115, EC 2.3.1.179). Catalysed by 3-oxoacyl-[acyl-carrier-protein] synthase II: fabF (SPN994039_04030).
Step 3: 3-Ketoglutaryl-[acp] methyl ester => 3-Hydroxyglutaryl-[acp] methyl ester. 3-Ketoglutaryl-[acp] methyl ester + NADPH + H+ <=> 3-Hydroxyglutaryl-[acp] methyl ester + NADP+ (R10116, EC 1.1.1.100). Catalysed by 3-oxoacyl-[acyl-carrier protein] reductase: fabG (SPN994039_04020), SPN994039_07090.
Step 4: 3-Hydroxyglutaryl-[acp] methyl ester => Enoylglutaryl-[acp] methyl ester. 3-Hydroxyglutaryl-[acp] methyl ester <=> Enoylglutaryl-[acp] methyl ester + H2O (R10117, EC 4.2.1.59). Catalysed by 3-hydroxyacyl-[acyl-carrier-protein] dehydratase: fabZ (SPN994039_04050).
Step 5: Enoylglutaryl-[acp] methyl ester => Glutaryl-[acp] methyl ester. Reaction R10118. No gene is listed for this step.
Step 6: Glutaryl-[acp] methyl ester => 3-Ketopimeloyl-[acp] methyl ester. Glutaryl-[acp] methyl ester + Malonyl-[acyl-carrier protein] <=> 3-Ketopimeloyl-[acp] methyl ester + CO2 + Acyl-carrier protein (R10119, EC 2.3.1.179). Catalysed by 3-oxoacyl-[acyl-carrier-protein] synthase II: fabF.
Step 7: 3-Ketopimeloyl-[acp] methyl ester => 3-Hydroxypimeloyl-[acp] methyl ester. 3-Ketopimeloyl-[acp] methyl ester + NADPH + H+ <=> 3-Hydroxypimeloyl-[acp] methyl ester + NADP+ (R10120, EC 1.1.1.100). Catalysed by 3-oxoacyl-[acyl-carrier protein] reductase: fabG, SPN994039_07090.
Step 8: 3-Hydroxypimeloyl-[acp] methyl ester => Enoylpimeloyl-[acp] methyl ester. 3-Hydroxypimeloyl-[acp] methyl ester <=> Enoylpimeloyl-[acp] methyl ester + H2O (R10121, EC 4.2.1.59). Catalysed by 3-hydroxyacyl-[acyl-carrier-protein] dehydratase: fabZ.
Step 9: Enoylpimeloyl-[acp] methyl ester => Pimeloyl-[acyl-carrier protein] methyl ester. Reaction R10122. No gene is listed for this step.
Step 10: Pimeloyl-[acyl-carrier protein] methyl ester => Pimeloyl-[acyl-carrier protein]. Reaction R09725. No gene is listed for this step.

NAD biosynthesis, aspartate => quinolinate => NAD (module M00115, partly present):
Step 1: L-Aspartate => Iminoaspartate. Reaction R00481 or R07410 or R07407. No gene is listed for this step.
Step 2: Iminoaspartate => Quinolinate. Reaction R04292. No gene is listed for this step.
Step 3: Quinolinate => Nicotinate D-ribonucleotide. Nicotinate D-ribonucleotide + Diphosphate + CO2 <=> Quinolinate + 5-Phospho-alpha-D-ribose 1-diphosphate (R03348, EC 2.4.2.19). Catalysed by nicotinate-nucleotide pyrophosphorylase (carboxylating): nadC (SPN994039_17680).
Step 4: Nicotinate D-ribonucleotide => Deamino-NAD+. ATP + Nicotinate D-ribonucleotide <=> Diphosphate + Deamino-NAD+ (R03005, EC 2.7.7.18). Catalysed by nicotinate-nucleotide adenylyltransferase: SPN994039_15250.
Step 5: Deamino-NAD+ => NAD+. ATP + Deamino-NAD+ + Ammonia <=> AMP + Diphosphate + NAD+ (R00189, EC 6.3.1.5). Catalysed by NAD+ synthase: nadE (SPN994039_12390).

Further reactions:
  L-Glutamate => L-Glutamyl-tRNA(Glu). tRNA(Glu) + L-Glutamate + ATP <=> L-Glutamyl-tRNA(Glu) + Diphosphate + AMP (R05578, EC 6.1.1.24). Catalysed by nondiscriminating glutamyl-tRNA synthetase: gltX (SPN994039_18190).
  Protoporphyrin => Heme. Protoporphyrin + Fe2+ <=> Heme + 2 H+ (R00310, EC 4.98.1.1). Catalysed by protoporphyrin/coproporphyrin ferrochelatase: hemH (SPN994039_08990).
  Adenylyl-[sulfur-carrier protein] => Thiocarboxy-[sulfur-carrier protein]. [Enzyme]-S-sulfanylcysteine + Adenylyl-[sulfur-carrier protein] + Reduced acceptor <=> AMP + Thiocarboxy-[sulfur-carrier protein] + [Enzyme]-cysteine + Acceptor (R07461, EC 2.8.1.4). Catalysed by tRNA uracil 4-sulfurtransferase: thiI (SPN994039_07800).
  4-Amino-2-methyl-5-(phosphooxymethyl)pyrimidine => 4-Amino-5-hydroxymethyl-2-methylpyrimidine diphosphate. ATP + 4-Amino-2-methyl-5-(phosphooxymethyl)pyrimidine <=> ADP + 4-Amino-5-hydroxymethyl-2-methylpyrimidine diphosphate (R04509, EC 2.7.4.7). Catalysed by hydroxymethylpyrimidine/phosphomethylpyrimidine kinase: thiD (SPN994039_06490).
  4-Amino-5-hydroxymethyl-2-methylpyrimidine diphosphate + 2-(2-Carboxy-4-methylthiazol-5-yl)ethyl phosphate => Thiamin monophosphate. 4-Amino-5-hydroxymethyl-2-methylpyrimidine diphosphate + 2-(2-Carboxy-4-methylthiazol-5-yl)ethyl phosphate <=> Thiamin monophosphate + Diphosphate + CO2 (R10712, EC 2.5.1.3). Catalysed by thiamine-phosphate pyrophosphorylase: thiE (SPN994039_06410), thiE (SPN994039_06480).
  Coproporphyrin III => Fe-coproporphyrin III. Fe-coproporphyrin III + 2 H+ <=> Coproporphyrin III + Fe2+ (R11329, EC 4.99.1.9). Catalysed by protoporphyrin/coproporphyrin ferrochelatase: hemH.
  D-Fructose 6-phosphate => D-Mannose 6-phosphate. D-Mannose 6-phosphate <=> D-Fructose 6-phosphate (R00772, EC 5.3.1.8). Catalysed by mannose-6-phosphate isomerase: pmi (SPN994039_06580).
  7,8-Dihydroneopterin => 6-(Hydroxymethyl)-7,8-dihydropterin. 7,8-Dihydroneopterin <=> Glycolaldehyde + 6-(Hydroxymethyl)-7,8-dihydropterin (R03504, EC 4.1.2.25). Catalysed by dihydroneopterin aldolase / 2-amino-4-hydroxy-6-hydroxymethyldihydropteridine diphosphokinase: SPN994039_03050.
  6-(Hydroxymethyl)-7,8-dihydropterin => Dihydropteroate. 6-(Hydroxymethyl)-7,8-dihydropterin + 4-Aminobenzoate <=> Dihydropteroate + H2O (R03066, EC 2.5.1.15). Catalysed by dihydropteroate synthase: folP (SPN994039_03020).
  6-Hydroxymethyl-7,8-dihydropterin diphosphate => Dihydropteroate. 6-Hydroxymethyl-7,8-dihydropterin diphosphate + 4-Aminobenzoate <=> Diphosphate + Dihydropteroate (R03067, EC 2.5.1.15). Catalysed by dihydropteroate synthase: folP.
  Dihydropteroate => Dihydrofolate. ATP + Dihydropteroate + L-Glutamate <=> ADP + Orthophosphate + Dihydrofolate (R02237, EC 6.3.2.12, 6.3.2.17). Catalysed by dihydrofolate synthase / folylpolyglutamate synthase: SPN994039_02170, folC (SPN994039_03030).
  Dihydrofolate <=> Tetrahydrofolate. Tetrahydrofolate + NAD+ <=> Dihydrofolate + NADH + H+ (R00936, EC 1.5.1.3). Catalysed by dihydrofolate reductase: dyr (SPN994039_13690).
  Dihydrofolate <=> Tetrahydrofolate. Tetrahydrofolate + NADP+ <=> Dihydrofolate + NADPH + H+ (R00939, EC 1.5.1.3). Catalysed by dihydrofolate reductase: dyr.
  D-Glucose 1-phosphate => UDP-glucose. UTP + D-Glucose 1-phosphate <=> Diphosphate + UDP-glucose (R00289, EC 2.7.7.9). Catalysed by UTP--glucose-1-phosphate uridylyltransferase: cap3C (SPN994039_03560), hasC (SPN994039_18400).
  UDP-glucose => UDP-glucuronate. UDP-glucose + H2O + 2 NAD+ <=> UDP-glucuronate + 2 NADH + 2 H+ (R00286, EC 1.1.1.22). Catalysed by UDPglucose 6-dehydrogenase: ugd (SPN994039_03540).
  Thiamine => Thiamin diphosphate. ATP + Thiamine <=> AMP + Thiamin diphosphate (R00619, EC 2.7.6.2). Catalysed by thiamine pyrophosphokinase: thiN (SPN994039_17340).
  L-Valine <=> 3-Methyl-2-oxobutanoic acid. L-Valine + 2-Oxoglutarate <=> 3-Methyl-2-oxobutanoic acid + L-Glutamate (R01214, EC 2.6.1.42). Catalysed by branched-chain amino acid aminotransferase: SPN994039_07570, SPN994039_09460.
  D-Ribose 5-phosphate + D-Glyceraldehyde 3-phosphate + L-Glutamine => Pyridoxal phosphate. D-Ribose 5-phosphate + D-Glyceraldehyde 3-phosphate + L-Glutamine <=> Pyridoxal phosphate + L-Glutamate + 3 H2O + Orthophosphate (R10089, EC 4.3.3.6). Catalysed by pyridoxal 5'-phosphate synthase pdxS subunit: SPN994039_12800; pyridoxal 5'-phosphate synthase pdxT subunit: SPN994039_12790.
  Chorismate => 4-Amino-4-deoxychorismate. Chorismate + L-Glutamine <=> 4-Amino-4-deoxychorismate + L-Glutamate (R01716, EC 2.6.1.85). Catalysed by para-aminobenzoate synthetase / 4-amino-4-deoxychorismate lyase: pabB (SPN994039_06010).
  4-Amino-4-deoxychorismate => 4-Aminobenzoate. 4-Amino-4-deoxychorismate <=> 4-Aminobenzoate + Pyruvate (R05553, EC 4.1.3.38). Catalysed by para-aminobenzoate synthetase / 4-amino-4-deoxychorismate lyase: pabB.
  GTP => 7,8-Dihydroneopterin 3'-triphosphate. GTP + H2O <=> 7,8-Dihydroneopterin 3'-triphosphate + Formate (R00424, EC 3.5.4.16). Catalysed by GTP cyclohydrolase IA: folE (SPN994039_03040).
  4-Methyl-5-(2-phosphooxyethyl)thiazole + 4-Amino-5-hydroxymethyl-2-methylpyrimidine diphosphate => Thiamin monophosphate. 4-Amino-5-hydroxymethyl-2-methylpyrimidine diphosphate + 4-Methyl-5-(2-phosphooxyethyl)thiazole <=> Diphosphate + Thiamin monophosphate (R03223, EC 2.5.1.3). Catalysed by thiamine-phosphate pyrophosphorylase: thiE.
  NAD+ => NADP+. ATP + NAD+ <=> ADP + NADP+ (R00104, EC 2.7.1.23). Catalysed by NAD+ kinase: ppnK (SPN994039_09970).
  Dihydrofolate <=> Folate. Dihydrofolate + NAD+ <=> Folate + NADH + H+ (R02235, EC 1.5.1.3). Catalysed by dihydrofolate reductase: dyr.
  Folate => Tetrahydrofolate. Tetrahydrofolate + 2 NAD+ <=> Folate + 2 NADH + 2 H+ (R00937, EC 1.5.1.3). Catalysed by dihydrofolate reductase: dyr.
  Tetrahydrofolate <=> THF-L-glutamate. ATP + Tetrahydrofolate + L-Glutamate <=> ADP + Orthophosphate + THF-L-glutamate (R00942, EC 6.3.2.17). Catalysed by dihydrofolate synthase / folylpolyglutamate synthase: SPN994039_02170, folC.
  Folate => Tetrahydrofolate. Tetrahydrofolate + 2 NADP+ <=> Folate + 2 NADPH + 2 H+ (R00940, EC 1.5.1.3). Catalysed by dihydrofolate reductase: dyr.
  Dihydrofolate <=> Folate. Dihydrofolate + NADP+ <=> Folate + NADPH + H+ (R02236, EC 1.5.1.3). Catalysed by dihydrofolate reductase: dyr.
  Thiamine => 5-(2-Hydroxyethyl)-4-methylthiazole + 4-Amino-5-hydroxymethyl-2-methylpyrimidine. Thiamine + H2O <=> 4-Amino-5-hydroxymethyl-2-methylpyrimidine + 5-(2-Hydroxyethyl)-4-methylthiazole + H+ (R02133, EC 3.5.99.2). Catalysed by thiaminase (transcriptional activator TenA): SPN994039_06390, SPN994039_06450.
  4-Amino-5-hydroxymethyl-2-methylpyrimidine => 4-Amino-2-methyl-5-(phosphooxymethyl)pyrimidine. ATP + 4-Amino-5-hydroxymethyl-2-methylpyrimidine <=> ADP + 4-Amino-2-methyl-5-(phosphooxymethyl)pyrimidine (R03471, EC 2.7.1.49). Catalysed by hydroxymethylpyrimidine/phosphomethylpyrimidine kinase: thiD.
  5-(2-Hydroxyethyl)-4-methylthiazole => 4-Methyl-5-(2-phosphooxyethyl)thiazole. ATP + 5-(2-Hydroxyethyl)-4-methylthiazole <=> ADP + 4-Methyl-5-(2-phosphooxyethyl)thiazole (R04448, EC 2.7.1.50). Catalysed by hydroxyethylthiazole kinase: thiM (SPN994039_06400), SPN994039_06470.
  Enzyme N6-(dihydrolipoyl)lysine <=> Enzyme N6-(lipoyl)lysine. Enzyme N6-(dihydrolipoyl)lysine + NAD+ <=> Enzyme N6-(lipoyl)lysine + NADH + H+ (R07618, EC 1.8.1.4). Catalysed by dihydrolipoyl dehydrogenase: acoL (SPN994039_10350).
  Pyridoxal <=> Pyridoxal phosphate. ATP + Pyridoxal <=> ADP + Pyridoxal phosphate (R00174, EC 2.7.1.35). Catalysed by pyridoxine kinase: thiD (SPN994039_13900).
  L-Methionine => S-Adenosyl-L-methionine. Orthophosphate + Diphosphate + S-Adenosyl-L-methionine <=> ATP + L-Methionine + H2O (R00177, EC 2.5.1.6). Catalysed by S-adenosylmethionine synthetase: metK (SPN994039_06810).
  Nicotinate => Nicotinate D-ribonucleotide. Nicotinate D-ribonucleotide + Diphosphate + ADP + Orthophosphate <=> Nicotinate + 5-Phospho-alpha-D-ribose 1-diphosphate + ATP + H2O + H+ (R01724, EC 6.3.4.21). Catalysed by nicotinate phosphoribosyltransferase: SPN994039_12400.
  Pyridoxine <=> Pyridoxine phosphate. ATP + Pyridoxine <=> ADP + Pyridoxine phosphate (R01909, EC 2.7.1.35). Catalysed by pyridoxine kinase: thiD.
  L-Cysteine => [Enzyme]-S-sulfanylcysteine. [Enzyme]-cysteine + L-Cysteine <=> [Enzyme]-S-sulfanylcysteine + L-Alanine (R07460, EC 2.8.1.7). Catalysed by cysteine desulfurase: SPN994039_07790, SPN994039_09930.
  Octanoic acid => [Lipoyl-carrier protein E2]-N6-octanoyl-L-lysine. ATP + Octanoic acid + Lipoyl-carrier protein E2 <=> [Lipoyl-carrier protein E2]-N6-octanoyl-L-lysine + AMP + Diphosphate (R12429, EC 6.3.1.20). Catalysed by lipoate---protein ligase: SPN994039_10340.
  7,8-Dihydrobiopterin => Tetrahydrobiopterin. Tetrahydrobiopterin + NADP+ <=> 7,8-Dihydrobiopterin + NADPH + H+ (R11765, EC 1.5.1.3). Catalysed by dihydrofolate reductase: dyr.
  THF-polyglutamate <=> THF-polyglutamate. ATP + THF-polyglutamate(n) + L-Glutamate <=> ADP + Orthophosphate + THF-polyglutamate(n+1) (R04241, EC 6.3.2.17). Catalysed by dihydrofolate synthase / folylpolyglutamate synthase: SPN994039_02170, folC.

Modules complete in this genome:
  Riboflavin biosynthesis, plants and bacteria, GTP => riboflavin/FMN/FAD (M00125)
  Adenine ribonucleotide biosynthesis, IMP => ADP,ATP (M00049)
  Pyrimidine ribonucleotide biosynthesis, UMP => UDP/UTP,CDP/CTP (M00052)
  C1-unit interconversion, prokaryotes (M00140)
  Coenzyme A biosynthesis, pantothenate => CoA (M00120)
  Pyridoxal phosphate biosynthesis, R5P + glyceraldehyde-3P + glutamine => pyridoxal-P (M00916)
